One subsystem of AGORA2 Cutibacterium acnes HL046PA2, a genome-scale metabolic model of Cutibacterium acnes HL046PA2, version 2.01: 10 reactions and 11 genes.

- 2-Dehydropantoate <=> 3-methyl-2-oxobutanoate + formaldehyde in the cytosol. 2 dehydropantoate formaldehyde lyase 3 methyl 2 oxobutanoate forming, encoded by HMPREF9593_RS03600. MetaNetX MNXR7147.
- apoprotein + Coenzyme A => acyl carrier protein + proton + adenosine 3,5-bismonophosphate(4-) in the cytosol. acyl-carrier protein synthase (EC 2.7.8.7), encoded by HMPREF9593_RS03370 or (HMPREF9593_RS04315 or WP_002516208.1). MetaNetX MNXR81542.
- 2-Dehydropantoate + proton + Nicotinamide adenine dinucleotide phosphate - reduced => Nicotinamide adenine dinucleotide phosphate + (R)-Pantoate in the cytosol. 2-dehydropantoate 2-reductase (EC 1.1.1.169), encoded by 765095.3.1098.peg.
- ATP + (R)-Pantothenate => D-4-Phosphopantothenate + ADP + proton in the cytosol. Pantothenate Kinase (EC 2.7.1.33), encoded by 765095.3.1709_7.peg. Rhea 16376; KEGG R03018; MetaNetX MNXR103050.
- D-4-Phosphopantothenate + ATP + L-cysteine => N-((R)-4-Phosphopantothenoyl)-L-cysteine + AMP + proton + Diphosphate in the cytosol. Phosphopantothenate-Cysteine Ligase (EC 6.3.2.-, 6.3.2.5), encoded by HMPREF9593_RS05155. Rhea 25159; KEGG R04230; MetaNetX MNXR103120.
- N-((R)-4-Phosphopantothenoyl)-L-cysteine + proton => Carbon dioxide + Pantetheine 4-phosphate in the cytosol. Phosphopantothenoylcysteine Decarboxylase (EC 4.1.1.36), encoded by 765095.3.1309.peg. Rhea 16796; KEGG R03269; MetaNetX MNXR103098.
- ATP + proton + Pantetheine 4-phosphate => Dephospho-CoA + Diphosphate in the cytosol. Phosphopantetheine Adenylyltransferase (Ec 2.7.7.3), encoded by 765095.3.1164_16.peg or 765095.3.76_15.peg. MetaNetX MNXR4514.
- ATP + Dephospho-CoA => ADP + Coenzyme A + proton in the cytosol. Dephospho Coenzyme A Kinase (EC 2.7.1.24), encoded by 765095.3.906_12.peg. Rhea 18248; KEGG R00130; MetaNetX MNXR97762.
- ATP + pantetheine <=> ADP + proton + Pantetheine 4-phosphate in the cytosol. ATP:Pantothenate 4-Phosphotransferase (EC 2.7.1.33), encoded by 765095.3.1709_7.peg. MetaNetX MNXR5843.
- D-4-Phosphopantothenate + CTP + L-cysteine => N-((R)-4-Phosphopantothenoyl)-L-cysteine + CMP + proton + Diphosphate in the cytosol. (R)-4-Phosphopantothenate:L-Cysteine Ligase Ec:6.3.2.5, encoded by 765095.3.1309.peg. MetaNetX MNXR4400.

Subsystem: CoA synthesis